# Biosynthesis of nucleotide sugars - Mycoplasmoides gallisepticum NC96_1596-4-2P
KEGG pathway mgnc01250
Organism: Mycoplasmoides gallisepticum NC96_1596-4-2P (Prokaryotes > Bacteria > Mycoplasmatota > Mycoplasmoides)
Genes are placed on KEGG's reference pathway by orthology. The organism may not use every step.
Only part of this genome's gene assignments is listed here.
Class: Pathway map

[GDP-Man biosynthesis, Fru-6P => GDP-Man (module M01000, partly present)]
Step 1: D-Fructose 6-phosphate <=> D-Mannose 6-phosphate. D-Mannose 6-phosphate <=> D-Fructose 6-phosphate (R00772, EC 5.3.1.8). Catalysed by mannose-6-phosphate isomerase: manA (HFMG96NCA_5266).
Step 2: D-Mannose 6-phosphate <=> D-Mannose 1-phosphate (R01818, EC 5.4.2.8). Catalysed by phosphomannomutase: cpsG_manB (HFMG96NCA_4641).
Step 3: D-Mannose 1-phosphate => GDP-mannose. Reaction R00885.

[Further reactions]
  alpha-D-Glucose 6-phosphate <=> D-Fructose 6-phosphate (R13199, EC 5.3.1.9). Catalysed by glucose-6-phosphate isomerase: pgi (HFMG96NCA_5076).
